NM10 (wtscott31/megasphaera-mjr8396c-gem): pectin degradation II
Organism: an organism or community that the file does not name
4 reactions and 1 gene.

1. D-glucuronate aldose-ketose-isomerase (rxn01080_c0), EC 5.3.1.12
   Glucuronate <=> D-Fructuronate  (cytosol)
   Genes: APHY01000088_1_4

2. D-glucuronate aldose-ketose-isomerase (rxn15213_c0), EC 5.3.1.12
   beta-D-Glucuronic acid <=> D-Fructuronate  (cytosol)
   Genes: APHY01000088_1_4

3. D-Galacturonate aldose-ketose-isomerase (rxn01457_c0), EC 5.3.1.12
   D-Galacturonate <=> D-Tagaturonate  (cytosol)
   Genes: APHY01000088_1_4

4. D-Galacturonate aldose-ketose-isomerase (rxn15293_c0), EC 5.3.1.12
   galacturonate <=> D-Tagaturonate  (cytosol)
   Genes: APHY01000088_1_4